GCA_040096145.1 (dienerlab/2026_strain_course): L-ascorbate degradation II (bacterial, aerobic)
Organism: an organism or community that the file does not name
4 reactions and 4 genes.

- L-ribulose-5-phosphate ⇌ L-Xylulose 5-phosphate in the cytosol. L-ribulose-5-phosphate 3-epimerase (EC 5.1.3.22), encoded by JBBMFH010000010_1_79.
- L-ribulose-5-phosphate ⇌ D-Xylulose5-phosphate in the cytosol. L-ribulose-5-phosphate 4-epimerase (EC 5.1.3.4), encoded by JBBMFH010000010_1_78 or JBBMFH010000011_1_55.
- ATP + 3-Dehydro-L-gulonate → H+ + ADP + 3-keto-L-gulonate-6-phosphate in the cytosol. ATP:3-dehydro-L-gulonate 6-phosphotransferase (EC 2.7.1.53), no gene assigned.
- H+ + 3-keto-L-gulonate-6-phosphate → CO2 + L-Xylulose 5-phosphate in the cytosol. 3-dehydro-L-gulonate-6-phosphate carboxy-lyase (EC 4.1.1.85), encoded by JBBMFH010000010_1_80.